bin24.fa_assembly.RAST.mdl (vicru93/Community-scale-metabolic-modelling-in-AD): Exchange and demand reactions
Organism: an organism or community that the file does not name
75 reactions.

Boundary reactions, extracellular space, both ways: n-Butanol; Citrate; Cu2+; NADP; L-Tryptophan; L-Glutamate; Gly-Cys; Cl-; H2O; Enterobactin; O2; Chorismate; CO2; AMP; Mn2+; fe3; Na+; Thyminose; H+; D-Lactate; Fe-enterochlin; BIOT; 4-Hydroxybenzoate; Glycine; H2S; Fe2+; Phosphonate; L-Isoleucine; GMP; Formate; Ca2+; CoA; Glycerol-3-phosphate; Vitamin B12; Calomide; Mg; Acetate; Pb; Folate; Sulfate; Acetaldehyde; Propionate; Sulfite; D-Glucose; Cbl; chromate; Nitrous oxide; Vitamin B12r; NH3; Zn2+; Maltohexaose; NO; Co2+; Ni2+; Amylotriose; L-Arabinose; Pyruvate; Thiamin; L-Valine; D-Ribose; Maltose; Tetrathionate; Hg2+; H2S2O3; Phosphate; Nitrite; L-Tyrosine; K+; Cd2+; Methanol; S-Adenosyl-L-methionine; Riboflavin; L-Leucine.
Boundary reactions, cytosol, leaves the system: glycogen(n-1); Biomass.